GCA_025147485.1 (dienerlab/2026_strain_course): genome-scale metabolic model of an organism or community that the file does not name
File GCA_025147485.1.xml.gz in the GitHub repository dienerlab/2026_strain_course.
gapseq version: 2.1.0; Sequence DB version: 1.5 (Bacteria, 2026-05-29)

The model has 1898 reactions, 1560 metabolites and 577 genes. Metabolites by compartment: cytosol 1369, extracellular space 180, periplasm 11.

Subsystems (reactions, genes):
- Reactions with no subsystem: 364, 65
- Exchange and demand reactions: 178, 0
- palmitate biosynthesis II (type II fatty acid synthase): 114, 10
- stearate biosynthesis II (bacteria and plants): 114, 10
- PWY-8279: 113, 11
- stearate biosynthesis IV: 100, 10
- fatty acid elongation -- saturated: 88, 9
- anteiso-branched-chain fatty acid biosynthesis: 87, 12
- odd iso-branched-chain fatty acid biosynthesis: 87, 12
- even iso-branched-chain fatty acid biosynthesis: 87, 12
- heterolactic fermentation: 84, 18
- palmitoleate biosynthesis I (from (5Z)-dodec-5-enoate): 81, 10
- mycolate biosynthesis: 79, 11
- MUC-GLYCAN DEG: 77, 36
- glycolysis III (from glucose): 77, 15
- streptorubin B biosynthesis: 77, 8
- 8-amino-7-oxononanoate biosynthesis I: 76, 11
- gondoate biosynthesis (anaerobic): 75, 8
- oleate biosynthesis IV (anaerobic): 75, 8
- (5Z)-dodecenoate biosynthesis II: 75, 8
- (5Z)-dodecenoate biosynthesis I: 75, 8
- BIFIDOSHUNT2: 71, 16
- cis-vaccenate biosynthesis: 71, 10
- Bifidobacterium shunt: 70, 16
- 1,3-propanediol biosynthesis (engineered): 62, 11
- 8-amino-7-oxononanoate biosynthesis IV: 59, 8
- glycogen degradation I: 58, 13
- octane oxidation: 58, 3
- glycogen degradation II: 57, 10
- sucrose degradation III (sucrose invertase): 47, 12
- ethanol degradation II: 46, 3
- glycolysis I (from glucose 6-phosphate): 44, 15
- PWY-8427: 44, 5
- aromatic biogenic amine degradation (bacteria): 43, 1
- glucose and glucose-1-phosphate degradation: 42, 2
- GDP-glucose biosynthesis: 42, 2
- trehalose degradation IV: 41, 2
- trehalose degradation II (cytosolic): 40, 2
- glycolysis II (from fructose 6-phosphate): 40, 13
- palmitate biosynthesis I (type I fatty acid synthase): 40, 12
- glycolysis IV (plant cytosol): 37, 13
- trehalose degradation I (low osmolarity): 37, 1
- long chain fatty acid ester synthesis (engineered): 35, 4
- formaldehyde assimilation II (assimilatory RuMP Cycle): 34, 6
- 6-gingerol analog biosynthesis (engineered): 34, 4
- long-chain fatty acid activation: 33, 3
- wax esters biosynthesis II: 33, 3
- fatty acid salvage: 33, 3
- oleate beta-oxidation: 33, 3
- pyruvate fermentation to isobutanol (engineered): 32, 4
- methylaspartate cycle: 32, 11
- TCA cycle I (prokaryotic): 32, 9
- melibiose degradation: 31, 11
- tunicamycin biosynthesis: 30, 3
- TCA cycle VII (acetate-producers): 29, 8
- inosine 5'-phosphate degradation: 28, 4
- adenosine nucleotides degradation II: 28, 3
- reductive TCA cycle I: 28, 8
- TCA cycle V (2-oxoglutarate synthase): 28, 8
- TCA cycle VI (Helicobacter): 28, 7
- 3-methylbutanol biosynthesis (engineered): 28, 8
- partial TCA cycle (obligate autotrophs): 27, 5
- methylglyoxal degradation III: 27, 3
- butanol and isobutanol biosynthesis (engineered): 26, 5
- guanosine nucleotides degradation III: 26, 3
- TCA cycle IV (2-oxoglutarate decarboxylase): 26, 6
- hypotaurine degradation: 25, 0
- limonene degradation IV (anaerobic): 25, 0
- gluconeogenesis I: 24, 17
- Calvin-Benson-Bassham cycle: 24, 7
- pyrimidine deoxyribonucleotides de novo biosynthesis II: 23, 6
- acetylene degradation: 23, 5
- ethanolamine utilization: 23, 5
- (S)-propane-1,2-diol degradation: 23, 6
- L-tryptophan degradation V (side chain pathway): 23, 2
- L-valine degradation II: 23, 3
- pyruvate fermentation to ethanol I: 22, 3
- pyrimidine ribonucleosides salvage I: 22, 1
- pyruvate fermentation to ethanol III: 21, 2
- reductive TCA cycle II: 21, 7
- FOLATE-SYN-GS1: 21, 9
- aerobic respiration I (cytochrome c): 21, 11
- tRNA charging: 21, 21
- pyruvate fermentation to ethanol II: 20, 3
- pyrimidine deoxyribonucleotides de novo biosynthesis I: 20, 8
- adenine and adenosine salvage III: 20, 3
- ethanol degradation I: 20, 2
- TCA cycle VIII (Chlamydia): 20, 9
- L-methionine biosynthesis I: 20, 10
- L-isoleucine biosynthesis II: 19, 8
- UTP and CTP dephosphorylation I: 19, 6
- (S)-lactate fermentation to propanoate, acetate and hydrogen: 19, 16
- L-tyrosine degradation V (Stickland reaction): 19, 3
- pentose phosphate pathway (non-oxidative branch) II: 19, 6
- pyrimidine deoxyribonucleotides de novo biosynthesis III: 18, 7
- NAD salvage pathway III (to nicotinamide riboside): 18, 6
- guanine and guanosine salvage: 18, 3
- L-phenylalanine degradation VI (Stickland reaction): 18, 3
- phenylethylamine degradation I: 18, 1
- L-tryptophan degradation VI (via tryptamine): 18, 1
- TYR-DEG-4HPAC: 18, 1
- pyrimidine deoxyribonucleotides dephosphorylation: 17, 2
- Entner-Doudoroff pathway III (semi-phosphorylative): 17, 9
- PWY-8440: 17, 6
- phosphatidylethanolamine biosynthesis I: 17, 1
- L-isoleucine biosynthesis I (from threonine): 16, 3
- L-isoleucine biosynthesis III: 16, 5
- PWY-8017-2: 16, 3
- L-tryptophan degradation IV (via indole-3-lactate): 16, 3
- N10-formyl-tetrahydrofolate biosynthesis: 16, 8
- purine ribonucleosides degradation: 16, 3
- L-isoleucine biosynthesis IV: 15, 3
- L-valine biosynthesis: 15, 3
- alpha-tomatine degradation: 15, 22
- NAD phosphorylation and dephosphorylation: 15, 5
- adenine and adenosine salvage I: 15, 3
- D-galactose degradation I (Leloir pathway): 14, 12
- pyruvate fermentation to propanoate I: 14, 8
- incomplete reductive TCA cycle: 14, 6
- PWY-8086-GS: 14, 12
- L-tyrosine biosynthesis I: 14, 3
- pentose phosphate pathway (non-oxidative branch): 14, 3
- methylerythritol phosphate pathway I: 14, 9
- methylerythritol phosphate pathway II: 14, 9
- Fe(II) oxidation: 14, 9
- NADH to cytochrome bd oxidase electron transfer I: 14, 9
- NADH to cytochrome bo oxidase electron transfer I: 14, 9
- peptidoglycan recycling I: 13, 8
- pyridoxal 5'-phosphate biosynthesis I: 13, 8
- formaldehyde assimilation I (serine pathway): 13, 9
- L-tyrosine degradation I: 13, 3
- PEPTIDOGLYCANSYN-PWY2: 13, 9
- muropeptide degradation: 13, 3
- xanthine and xanthosine salvage: 13, 3
- adenine and adenosine salvage V: 13, 2
- purine deoxyribonucleosides degradation I: 13, 2
- fatty acid biosynthesis initiation I: 13, 9
- L-phenylalanine biosynthesis I: 12, 3
- L-tyrosine degradation II: 12, 2
- 4-hydroxyphenylpyruvate biosynthesis: 12, 2
- L-tyrosine degradation IV (to 4-methylphenol): 12, 2
- sucrose degradation II (sucrose synthase): 12, 4
- sucrose degradation IV (sucrose phosphorylase): 12, 4
- salinosporamide A biosynthesis: 12, 3
- EXC-STARCH-N27: 11, 10
- purine nucleobases degradation II (anaerobic): 11, 7
- L-phenylalanine degradation II (anaerobic): 11, 2
- UMP biosynthesis II: 11, 7
- UDP-N-acetylmuramoyl-pentapeptide biosynthesis II (lysine-containing): 11, 7
- starch biosynthesis: 11, 4
- L-leucine biosynthesis: 11, 7
- D-galacturonate degradation I: 11, 6
- pentose phosphate pathway (partial): 11, 2
- L-histidine biosynthesis: 11, 10
- fluoroacetate and fluorothreonine biosynthesis: 11, 2
- glycine cleavage: 10, 5
- reductive glycine pathway of autotrophic CO2 fixation: 10, 6
- glyoxylate cycle: 10, 2
- pyruvate fermentation to butanol I: 10, 4
- tetrahydrofolate biosynthesis: 10, 4
- folate transformations I: 10, 7
- dTDP-L-rhamnose biosynthesis: 10, 5
- 4-oxopentanoate degradation: 10, 4
- ethylmalonyl-CoA pathway: 10, 1
- di-trans,poly-cis-undecaprenyl phosphate biosynthesis: 10, 2
- 3-hydroxypropanoate cycle: 9, 9
- NAD de novo biosynthesis I (from aspartate): 9, 5
- adenine salvage: 9, 1
- indole-3-acetate biosynthesis VI (bacteria): 9, 2
- UDP-N-acetylmuramoyl-pentapeptide biosynthesis I (meso-diaminopimelate containing): 9, 7
- formaldehyde oxidation I: 9, 5
- LNT-DEGRADATION: 9, 15
- pyrimidine deoxyribonucleosides salvage: 9, 2
- (R)- and (S)-3-hydroxybutanoate biosynthesis (engineered): 9, 1
- PWY-8425: 9, 1
- polyhydroxybutanoate biosynthesis: 9, 1
- pyruvate decarboxylation to acetyl CoA: 8, 5
- chitin degradation II (Vibrio): 8, 5
- chitin degradation III (Serratia): 8, 5
- peptidoglycan recycling II: 8, 5
- pyrimidine deoxyribonucleotides biosynthesis from CTP: 8, 8
- NAD salvage pathway I (PNC VI cycle): 8, 5
- NAD phosphorylation and transhydrogenation: 8, 1
- ammonia assimilation cycle III: 8, 8
- L-arginine biosynthesis I (via L-ornithine): 8, 8
- L-arginine biosynthesis II (acetyl cycle): 8, 8
- L-arginine biosynthesis III (via N-acetyl-L-citrulline): 8, 8
- L-glutamate degradation II: 8, 3
- L-lysine biosynthesis I: 8, 9
- L-lysine biosynthesis III: 8, 7
- L-lysine biosynthesis VI: 8, 9
- ARGSYN-SUCC-PWY: 8, 7
- UMP biosynthesis I: 8, 6
- UMP biosynthesis III: 8, 7
- UDP-N-acetylmuramoyl-pentapeptide biosynthesis III (meso-diaminopimelate containing): 8, 6
- uracil degradation I (reductive): 8, 3
- thymine degradation: 8, 3
- 4-deoxy-L-threo-hex-4-enopyranuronate degradation: 8, 5
- beta-D-glucuronide and D-glucuronate degradation: 8, 7
- pyruvate fermentation to (R)-acetoin I: 7, 1
- pyruvate fermentation to (R)-acetoin II: 7, 1
- pyruvate fermentation to (S)-acetoin: 7, 1
- guanine and guanosine salvage II: 7, 1
- 2-oxoisovalerate decarboxylation to isobutanoyl-CoA: 7, 4
- 2-oxoglutarate decarboxylation to succinyl-CoA: 7, 4
- D-xylose degradation I: 7, 2
- L-threonine degradation I: 7, 5
- guanosine ribonucleotides de novo biosynthesis: 7, 4
- L-aspartate degradation I: 7, 2
- L-aspartate biosynthesis: 7, 2
- sulfolactate degradation III: 7, 2
- (R)-cysteate degradation: 7, 2
- L-lysine biosynthesis II: 7, 7
- THRBIOSYN-GS: 7, 5
- photorespiration II: 7, 8
- GDP-mannose biosynthesis: 7, 3
- 1,5-anhydrofructose degradation: 7, 3
- L-cysteine degradation II: 7, 8
- S-(6-hydroxy-4-methylhexan-4-yl)-L-cysteinylglycine degradation: 7, 8
- folate polyglutamylation: 7, 3
- glycogen biosynthesis I (from ADP-D-Glucose): 7, 2
- glycogen biosynthesis III (from alpha-maltose 1-phosphate): 7, 2
- D-arabinose degradation I: 7, 5
- pectin degradation II: 7, 2
- L-arabinose degradation I: 7, 3
- L-rhamnose degradation I: 7, 3
- phosphatidylinositol biosynthesis I (bacteria): 7, 2
- lipid IVA biosynthesis: 7, 5
- succinate to cytochrome bo oxidase electron transfer: 7, 2
- NADH to fumarate electron transfer: 7, 2
- succinate to cytochrome bd oxidase electron transfer: 7, 2
- hydrogen to fumarate electron transfer: 7, 2
- glycerol-3-phosphate to fumarate electron transfer: 7, 2
- succinate to chytochrome c oxidase via cytochrome c6: 7, 2
- succinate to cytochrome c oxidase via plastocyanin: 7, 2
- succinate to plastoquinol oxidase: 7, 2
- NAD salvage pathway II (PNC IV cycle): 6, 4
- PWY-8148: 6, 1
- NAD biosynthesis from 2-amino-3-carboxymuconate semialdehyde: 6, 3
- NAD de novo biosynthesis IV (anaerobic): 6, 4
- NAD de novo biosynthesis III: 6, 4
- S-adenosyl-L-methionine salvage I: 6, 3
- PWY-6151-GS: 6, 3
- L-isoleucine biosynthesis V: 6, 2
- L-asparagine biosynthesis III (tRNA-dependent): 6, 2
- L-alanine degradation I: 6, 3
- ansatrienin biosynthesis: 6, 3
- PWY-8072: 6, 3
- 6-hydroxymethyl-dihydropterin diphosphate biosynthesis I: 6, 1
- flavin biosynthesis I (bacteria and plants): 6, 4
- L-lysine degradation V: 6, 4
- L-cysteine biosynthesis I: 6, 5
- coumarins biosynthesis (engineered): 6, 4
- UDP-N-acetyl-D-glucosamine biosynthesis I: 6, 3
- beta-(1,4)-mannan degradation: 6, 5
- L-cysteine biosynthesis III (from L-homocysteine): 6, 8
- pentose phosphate pathway (oxidative branch) I: 6, 3
- glucosylglycerol biosynthesis: 6, 2
- L-tryptophan biosynthesis: 6, 7
- D-fructuronate degradation: 6, 6
- 3,6-anhydro-alpha-L-galactopyranose degradation: 6, 4
- lactose degradation III: 6, 14
- N-acetylneuraminate and N-acetylmannosamine degradation II: 6, 4
- phosphopantothenate biosynthesis I: 6, 3
- ethylene glycol degradation: 6, 1
- pyrimidine deoxyribonucleosides degradation: 6, 2
- lipid IVA biosynthesis (P. putida): 6, 5
- lipid IVA biosynthesis (P. gingivalis): 6, 5
- lipid IVA biosynthesis (generic): 6, 5
- lipid IVA biosynthesis (Vibrio cholerae serogroup O1 El Tor): 6, 5
- lipid IVA biosynthesis (H. pylori): 6, 5
- thiazole component of thiamine diphosphate biosynthesis I: 6, 6
- THIAZOLE-SYN-GS1: 6, 6
- acyl-[acyl-carrier protein] thioesterase pathway: 6, 2
- palmitoleate biosynthesis II (plants and bacteria): 6, 2
- bacterial bioluminescence: 6, 2
- mycobacterial sulfolipid biosynthesis: 6, 2
- trehalose degradation VI (periplasmic): 5, 6
- phosphate acquisition: 5, 4
- adenosine ribonucleotides de novo biosynthesis: 5, 3
- coenzyme A biosynthesis I (prokaryotic): 5, 3
- glyoxylate assimilation: 5, 6
- UTP and CTP de novo biosynthesis: 5, 3
- pyrimidine deoxyribonucleotide phosphorylation: 5, 3
- 2'-deoxy-alpha-D-ribose 1-phosphate degradation: 5, 1
- lactate fermentation to acetate, CO2 and hydrogen (Desulfovibrionales): 5, 4
- L-glutamate biosynthesis I: 5, 6
- ammonia assimilation cycle II: 5, 7
- glutaminyl-tRNAgln biosynthesis via transamidation: 5, 2
- pyridoxal 5'-phosphate salvage I: 5, 1
- purine nucleobases degradation I (anaerobic): 5, 5
- erythro-tetrahydrobiopterin biosynthesis I: 5, 1
- preQ0 biosynthesis: 5, 1
- threo-tetrahydrobiopterin biosynthesis: 5, 1
- 6-hydroxymethyl-dihydropterin diphosphate biosynthesis IV (Plasmodium): 5, 1
- tetrahydromonapterin biosynthesis: 5, 1
- L-ornithine degradation II (Stickland reaction): 5, 3
- vancomycin resistance II: 5, 3
- staphyloferrin A biosynthesis: 5, 3
- staphylopine biosynthesis: 5, 3
- PWY-8140: 5, 3
- L-cysteine biosynthesis VII (from S-sulfo-L-cysteine): 5, 3
- L-methionine degradation II: 5, 8
- ethylene glycol biosynthesis (engineered): 5, 3
- erythritol biosynthesis I: 5, 3
- chitin derivatives degradation: 5, 2
- streptomycin biosynthesis: 5, 1
- UDP-alpha-D-glucose biosynthesis I: 5, 1
- CDP-6-deoxy-D-gulose biosynthesis: 5, 1
- diethylphosphate degradation: 5, 4
- Entner-Doudoroff shunt: 5, 3
- sedoheptulose bisphosphate bypass: 5, 3
- pyrimidine ribonucleosides salvage II: 5, 1
- IMPSYN-HIGH-HCO3: 5, 3
- inosine-5'-phosphate biosynthesis I: 5, 3
- L-threonine degradation III (to methylglyoxal): 5, 2
- inulin degradation: 5, 4
- lipid IVA biosynthesis (2,3-diamino-2,3-dideoxy-D-glucopyranose-containing): 5, 5
- thiazole component of thiamine diphosphate biosynthesis II: 5, 5
- mycobactin biosynthesis: 5, 4
- peptidoglycan maturation (meso-diaminopimelate containing): 5, 2
- UTP and CTP dephosphorylation II: 4, 5
- poly(ribitol phosphate) wall teichoic acid biosynthesis I (B. subtilis): 4, 5
- poly(ribitol phosphate) wall teichoic acid biosynthesis II (S. aureus): 4, 5
- poly(3-O-beta-D-glucopyranosyl-N-acetylgalactosamine 1-phosphate) wall teichoic acid biosynthesis: 4, 5
- poly(glycerol phosphate) wall teichoic acid biosynthesis: 4, 5
- urea cycle: 4, 5
- S-adenosyl-L-methionine cycle II: 4, 2
- adenine and adenosine salvage II: 4, 1
- (aminomethyl)phosphonate degradation: 4, 1
- glyphosate degradation III: 4, 1
- pyruvate fermentation to acetate II: 4, 4
- methylgallate degradation: 4, 3
- protocatechuate degradation I (meta-cleavage pathway): 4, 3
- 2-aminoethylphosphonate degradation I: 4, 2
- L-threonine degradation IV: 4, 1
- L-lysine fermentation to acetate and butanoate: 4, 4
- gallate degradation III (anaerobic): 4, 4
- cis-genanyl-CoA degradation: 4, 3
- L-aspartate degradation II (aerobic): 4, 3
- L-aspartate degradation III (anaerobic): 4, 3
- L-asparagine degradation I: 4, 1
- L-glutamine degradation I: 4, 1
- L-ornithine biosynthesis I: 4, 4
- UDP-N-acetyl-alpha-D-mannosaminouronate biosynthesis: 4, 4
- toxoflavin biosynthesis: 4, 2
- L-homoserine biosynthesis: 4, 4
- sulfate activation for sulfonation: 4, 3
- PWY1ZNC-1: 4, 3
- SO4ASSIM-PWY2: 4, 3
- L-arginine biosynthesis IV (archaebacteria): 4, 5
- L-serine biosynthesis I: 4, 2
- L-homocysteine biosynthesis: 4, 5
- dimethyl sulfide biosynthesis from methionine: 4, 8
- sucrose biosynthesis III: 4, 2
- propanoyl CoA degradation I: 4, 3
- conversion of succinate to propanoate: 4, 8
- GDP-L-fucose biosynthesis I (from GDP-D-mannose): 4, 5
- formaldehyde oxidation VII (THF pathway): 4, 2
- 4-hydroxy-2(1H)-quinolone biosynthesis: 4, 2
- L-leucine degradation I: 4, 2
- D-arabinose degradation II: 4, 2
- purine deoxyribonucleosides salvage: 4, 4
- maltose degradation: 4, 1
- tetrahydrofolate biosynthesis II: 4, 2
- pyruvate fermentation to butanoate: 4, 2
- FUCDEGRA-NP: 4, 1
- L-lactaldehyde degradation (anaerobic): 4, 1
- pyrimidine ribonucleosides degradation: 4, 2
- heparin degradation: 4, 5
- heparan sulfate degradation: 4, 5
- kojibiose degradation: 4, 1
- myo-inositol biosynthesis: 4, 1
- di-myo-inositol phosphate biosynthesis: 4, 1
- mycothiol biosynthesis: 4, 1
- heptadecane biosynthesis: 4, 1
- alkane biosynthesis I: 4, 1
- adenosine deoxyribonucleotides de novo biosynthesis II: 4, 1
- guanosine deoxyribonucleotides de novo biosynthesis II: 4, 1
- oleandomycin activation/inactivation: 3, 4
- ATP biosynthesis: 3, 3
- ethylene biosynthesis III (microbes): 3, 2
- CMP phosphorylation: 3, 2
- reductive monocarboxylic acid cycle: 3, 1
- 2-deoxy-D-ribose degradation I: 3, 0
- acetate and ATP formation from acetyl-CoA I: 3, 3
- tetracenomycin C biosynthesis: 3, 6
- curacin A biosynthesis: 3, 6
- PWY-8328: 3, 1
- acetate conversion to acetyl-CoA: 3, 1
- L-proline biosynthesis I: 3, 2
- L-glutamine biosynthesis I: 3, 2
- L-glutamate degradation IX (via 4-aminobutanoate): 3, 3
- nicotine degradation I (pyridine pathway): 3, 1
- S-methyl-5-thio-alpha-D-ribose 1-phosphate degradation I: 3, 1
- mycolyl-arabinogalactan-peptidoglycan complex biosynthesis: 3, 5
- UDP-alpha-D-galactose biosynthesis: 3, 5
- ppGpp biosynthesis: 3, 2
- L-threonine degradation II: 3, 3
- Salmonella enterica serotype O:54 O antigen biosynthesis: 3, 2
- Escherichia coli serotype O:85/Salmonella enterica serotype O:17 O antigen biosynthesis: 3, 2
- Escherichia coli serotype O:1B/Salmonella enterica serotype O:42 O antigen biosynthesis: 3, 2
- dipicolinate biosynthesis: 3, 5
- L-arginine degradation IV (arginine decarboxylase/agmatine deiminase pathway): 3, 3
- putrescine biosynthesis II: 3, 3
- S-methyl-5-thio-alpha-D-ribose 1-phosphate degradation II: 3, 4
- S-methyl-5-thio-alpha-D-ribose 1-phosphate degradation III: 3, 4
- 2-aminoethylphosphonate biosynthesis: 3, 2
- D-sorbitol degradation I: 3, 1
- sucrose degradation VII (sucrose 3-dehydrogenase): 3, 1
- sucrose degradation I (sucrose phosphotransferase): 3, 1
- beta-1,4-D-mannosyl-N-acetyl-D-glucosamine degradation: 3, 1
- PWY3O-1743: 3, 1
- trehalose biosynthesis I: 3, 1
- reductive acetyl coenzyme A pathway I (homoacetogenic bacteria): 3, 2
- LWP-GS: 3, 2
- formate assimilation into 5,10-methylenetetrahydrofolate: 3, 2
- glycine betaine degradation I: 3, 1
- glycine betaine degradation III: 3, 1
- D-glucosaminate degradation: 3, 2
- pyrimidine ribonucleosides salvage III: 3, 1
- L-alanine biosynthesis I: 3, 1
- L-isoleucine degradation I: 3, 1
- L-leucine degradation IV (Stickland reaction): 3, 1
- L-valine degradation III (oxidative Stickland reaction): 3, 1
- PWY-8184: 3, 1
- L-leucine degradation V (oxidative Stickland reaction): 3, 1
- L-valine degradation I: 3, 1
- L-histidine degradation I: 3, 3
- L-histidine degradation II: 3, 3
- L-threonine biosynthesis: 3, 1
- chorismate biosynthesis from 3-dehydroquinate: 3, 3
- L-tyrosine biosynthesis II: 3, 3
- L-phenylalanine biosynthesis II: 3, 3
- L-tyrosine biosynthesis III: 3, 3
- N-acetylneuraminate and N-acetylmannosamine degradation I: 3, 1
- thiamine diphosphate biosynthesis III (Staphylococcus): 3, 5
- thiamine salvage IV (yeast): 3, 5
- fucose degradation: 3, 5
- dTDP-D-desosamine biosynthesis: 3, 3
- dTDP-4-O-demethyl-beta-L-noviose biosynthesis: 3, 3
- dTDP-N-acetylthomosamine biosynthesis: 3, 4
- dTDP-3-acetamido-3,6-dideoxy-alpha-D-glucose biosynthesis: 3, 3
- dTDP-alpha-D-mycaminose biosynthesis: 3, 3
- dTDP-L-daunosamine biosynthesis: 3, 3
- dTDP-sibirosamine biosynthesis: 3, 3
- 2,5-xylenol and 3,5-xylenol degradation: 3, 3
- biotin biosynthesis from 8-amino-7-oxononanoate I: 3, 2
- 2FLHYD: 3, 1
- adenosylcobinamide-GDP biosynthesis from cobyrinate a,c-diamide: 3, 2
- cob(II)yrinate a,c-diamide biosynthesis II (late cobalt incorporation): 3, 4
- ADP-L-glycero-beta-D-manno-heptose biosynthesis: 3, 2
- nitrate reduction IV (dissimilatory): 3, 1
- formate to nitrite electron transfer: 3, 1
- cob(II)yrinate a,c-diamide biosynthesis I (early cobalt insertion): 3, 2
- menaquinol-8 biosynthesis: 3, 1
- menaquinol-7 biosynthesis: 3, 1
- menaquinol-9 biosynthesis: 3, 1
- menaquinol-6 biosynthesis: 3, 1
- menaquinol-10 biosynthesis: 3, 1
- menaquinol-11 biosynthesis: 3, 1
- menaquinol-12 biosynthesis: 3, 1
- menaquinol-13 biosynthesis: 3, 1
- menaquinol-4 biosynthesis I: 3, 1
- thioredoxin pathway: 3, 1
- biotin-carboxyl carrier protein assembly: 3, 1
- mupirocin biosynthesis: 3, 5
- glutathione-glutaredoxin redox reactions: 3, 0
- glycolate and glyoxylate degradation I: 2, 2
- pyruvate fermentation to acetoin III: 2, 1
- NA-F0F1ATPSYN: 2, 3
- PI-ABC-TRANS: 2, 5
- molybdenum cofactor biosynthesis: 2, 3
- arsenate detoxification I: 2, 5
- glutathione-peroxide redox reactions: 2, 1
- L-glutamine degradation II: 2, 5
- polyphosphate metabolism: 2, 1
- NAD biosynthesis III (from nicotinamide): 2, 1
- NAD salvage pathway IV (from nicotinamide riboside): 2, 1
- L-methionine degradation I (to L-homocysteine): 2, 1
- S-adenosyl-L-methionine biosynthesis: 2, 1
- L-carnitine degradation III: 2, 3
- L-malate degradation II: 2, 3
- 2-hydroxypenta-2,4-dienoate degradation: 2, 0
- triethylamine degradation: 2, 0
- sulfoacetaldehyde degradation IV: 2, 0
- acetate and ATP formation from acetyl-CoA II: 2, 1
- L-alanine degradation II (to D-lactate): 2, 3
- L-glutamate biosynthesis II: 2, 5
- L-glutamate degradation V (via hydroxyglutarate): 2, 3
- 4-aminobutanoate degradation V: 2, 3
- L-glutamate degradation X: 2, 5
- L-glutamate degradation XI (reductive Stickland reaction): 2, 3
- L-arabinose degradation III: 2, 1
- D-galactarate degradation II: 2, 1
- teichuronic acid biosynthesis (B. subtilis 168): 2, 6
- glycine degradation (Stickland reaction): 2, 2
- adipate biosynthesis: 2, 0
- adipate degradation: 2, 0
- 6-hydroxymethyl-dihydropterin diphosphate biosynthesis III (Chlamydia): 2, 1
- ectoine biosynthesis: 2, 4
- spermidine biosynthesis II: 2, 4
- PWY-6559-2: 2, 4
- norspermidine biosynthesis: 2, 4
- grixazone biosynthesis: 2, 4
- L-methionine biosynthesis IV: 2, 4
- platensimycin biosynthesis: 2, 4
- cremeomycin biosynthesis: 2, 4
- L-asparagine biosynthesis I: 2, 2
- dissimilatory sulfate reduction I (to hydrogen sufide)): 2, 2
- sulfite oxidation III: 2, 2
- assimilatory sulfate reduction III: 2, 2
- selenate reduction: 2, 2
- assimilatory sulfate reduction II: 2, 2
- fosfomycin biosynthesis: 2, 1
- phosphinothricin tripeptide biosynthesis: 2, 1
- dehydrophos biosynthesis: 2, 1
- rhizocticin A and B biosynthesis: 2, 1
- phosalacine biosynthesis: 2, 1
- PWY-8067: 2, 1
- L-tryptophan degradation II (via pyruvate): 2, 1
- trans-cinnamoyl-CoA biosynthesis: 2, 1
- D-xylose degradation IV: 2, 2
- glycine biosynthesis IV: 2, 1
- N-acetylglucosamine degradation I: 2, 1
- CMP-legionaminate biosynthesis I: 2, 1
- D-mannose degradation I: 2, 0
- urea degradation I: 2, 1
- crotonyl-CoA/ethylmalonyl-CoA/hydroxybutyryl-CoA cycle (engineered): 2, 1
- putrescine degradation I: 2, 0
- putrescine degradation IV: 2, 0
- putrescine degradation V: 2, 0
- L-lysine degradation X: 2, 0
- L-lysine degradation I: 2, 0
- glycine biosynthesis I: 2, 1
- anthranilate degradation III (anaerobic): 2, 1
- anthranilate degradation II (aerobic): 2, 1
- 2-heptyl-3-hydroxy-4(1H)-quinolone biosynthesis: 2, 1
- aurachin RE biosynthesis: 2, 1
- aurachin A, B, C and D biosynthesis: 2, 1
- PRPP biosynthesis: 2, 1
- ribose phosphorylation: 2, 3
- RIB5PISOM-RXN-PWY: 2, 0
- GAPDHSYNEC-RXN-PWY: 2, 1
- D-galactonate degradation: 2, 1
- mevalonate pathway II (archaea): 2, 0
- mono-trans, poly-cis decaprenyl phosphate biosynthesis: 2, 0
- bisabolene biosynthesis (engineered): 2, 0
- isoprene biosynthesis II (engineered): 2, 0
- mevalonate pathway I: 2, 0
- pyruvate fermentation to butanol II (engineered): 2, 2
- autoinducer AI-2 biosynthesis I: 2, 1
- autoinducer AI-2 biosynthesis II (Vibrio): 2, 1
- S-methyl-5'-thioadenosine degradation II: 2, 1
- 5'-deoxyadenosine degradation I: 2, 1
- lactate biosynthesis (archaea): 2, 2
- PWY-8416: 2, 2
- alginate degradation: 2, 1
- 2-deoxy-D-glucose 6-phosphate degradation: 2, 3
- 4-aminobenzoate biosynthesis: 2, 3
- L-idonate degradation: 2, 1
- L-lyxose degradation: 2, 2
- L-lysine biosynthesis V: 2, 2
- dTDP-D-forosamine biosynthesis: 2, 2
- dTDP-3-acetamido-alpha-D-fucose biosynthesis: 2, 2
- dTDP-D-olivose, dTDP-D-oliose and dTDP-D-mycarose biosynthesis: 2, 2
- dTDP-L-olivose biosynthesis: 2, 2
- dTDP-L-mycarose biosynthesis: 2, 2
- dTDP-L-megosamine biosynthesis: 2, 2
- dTDP-D-beta-fucofuranose biosynthesis: 2, 2
- dTDP-N-acetylviosamine biosynthesis: 2, 2
- dTDP-6-deoxy-alpha-D-allose biosynthesis: 2, 2
- dTDP-beta-L-4-epi-vancosamine biosynthesis: 2, 2
- dTDP-beta-L-digitoxose biosynthesis: 2, 2
- dTDP-D-ravidosamine and dTDP-4-acetyl-D-ravidosamine biosynthesis: 2, 2
- glycerol degradation III: 2, 1
- 1,2-propanediol biosynthesis from lactate (engineered): 2, 2
- m-cresol degradation: 2, 1
- 1,3-dimethylbenzene degradation to 3-methylbenzoate: 2, 1
- 1,4-dimethylbenzene degradation to 4-methylbenzoate: 2, 1
- 3-chlorotoluene degradation II: 2, 1
- toluene degradation to benzoate: 2, 1
- biotin biosynthesis from 8-amino-7-oxononanoate II: 2, 2
- biotin biosynthesis from 8-amino-7-oxononanoate III: 2, 2
- 8-amino-7-oxononanoate biosynthesis III: 2, 4
- thiamine diphosphate biosynthesis II (Bacillus): 2, 1
- thiamine diphosphate biosynthesis I (E. coli): 2, 1
- CMP-3-deoxy-D-manno-octulosonate biosynthesis: 2, 2
- 5-aminoimidazole ribonucleotide biosynthesis II: 2, 2
- adenosylcobalamin biosynthesis from adenosylcobinamide-GDP I: 2, 1
- adeninyl adenosylcobamide biosynthesis from adenosylcobinamide-GDP: 2, 1
- 2-methyladeninyl adenosylcobamide biosynthesis from adenosylcobinamide-GDP: 2, 1
- 5-methoxy-6-methylbenzimidazolyl adenosylcobamide biosynthesis from adenosylcobinamide-GDP: 2, 1
- 5-methoxybenzimidazolyl adenosylcobamide biosynthesis from adenosylcobinamide-GDP: 2, 1
- 5-methylbenzimidazolyl adenosylcobamide biosynthesis from adenosylcobinamide-GDP: 2, 1
- 5-hydroxybenzimidazolyl adenosylcobamide biosynthesis from adenosylcobinamide-GDP: 2, 1
- benzimidazolyl adenosylcobamide biosynthesis from adenosylcobinamide-GDP: 2, 1
- Kdo transfer to lipid IVA I: 2, 0
- Kdo transfer to lipid IVA (P. putida): 2, 0
- Kdo transfer to lipid IVA (P. gingivalis): 2, 0
- Kdo transfer to lipid IVA (generic): 2, 0
- Kdo transfer to lipid IVA (Brucella): 2, 0
- Kdo transfer to lipid IVA (H. pylori): 2, 0
- D-galactarate degradation I: 2, 2
- mycothiol oxidation: 2, 2
- adenosylcobinamideGDP salvage from cobinamide II: 2, 1
- 2-carboxy-1,4-naphthoquinol biosynthesis: 2, 1
- candicidin biosynthesis: 2, 1
- MQL6-NADH-OXIDO: 2, 1
- polymyxin resistance: 2, 2
- 4-amino-2-methyl-5-diphosphomethylpyrimidine biosynthesis: 2, 1
- NADH repair (prokaryotes): 2, 1
- NADPH repair (prokaryotes): 2, 1
- succinate fermentation to butanoate: 2, 2
- molybdopterin biosynthesis: 2, 1
- [2Fe-2S] iron-sulfur cluster biosynthesis: 2, 1
- tRNA-uridine 2-thiolation and selenation (bacteria): 2, 1
- bis(guanylyl molybdopterin) cofactor sulfurylation: 2, 1
- cytidylyl molybdenum cofactor sulfurylation: 2, 1
- L-alanine biosynthesis III: 2, 1
- INULIN-DEGRADATION: 2, 29
- arsenate detoxification III (mycothiol): 1, 3
- arsenate detoxification II: 1, 3
- roxarsone degradation I: 1, 3
- PWY-8421: 1, 3
- PWY-8422: 1, 3
- PWY-8423: 1, 3
- PWY2B4Q-9: 1, 3
- cyanate degradation: 1, 4
- H2CO3-ANHYDRASE: 1, 4
- CO2 fixation into oxaloacetate (anaplerotic): 1, 4
- guadinomine B biosynthesis: 1, 2
- sulfoacetaldehyde degradation I: 1, 1
- sulfolactate degradation II: 1, 1
- L-glutamate degradation I: 1, 2
- ethene biosynthesis IV (engineered): 1, 2
- L-glutamate biosynthesis III: 1, 5
- trans-4-hydroxy-L-proline degradation II: 1, 0
- D-galacturonate degradation II: 1, 0
- D-glucarate degradation II: 1, 0
- D-glucuronate degradation II: 1, 0
- L-lyxonate degradation: 1, 0
- D-xylose degradation V: 1, 0
- oxalate degradation IV: 1, 2
- superoxide radicals degradation: 1, 1
- UDP-alpha-D-glucuronate biosynthesis (from UDP-glucose): 1, 3
- glycine biosynthesis III: 1, 3
- L-alanine degradation IV: 1, 1
- CMP-N-acetylneuraminate biosynthesis II (bacteria): 1, 0
- UDP-N-acetyl-D-galactosamine biosynthesis I: 1, 3
- UDP-2,3-diacetamido-2,3-dideoxy-alpha-D-mannuronate biosynthesis: 1, 1
- UDP-N-acetyl-alpha-D-galactosaminuronate biosynthesis: 1, 1
- L-asparagine biosynthesis II: 1, 2
- PWY-8402: 1, 1
- beta-alanine biosynthesis III: 1, 2
- PWY-8419: 1, 1
- putrescine biosynthesis I: 1, 1
- spermidine biosynthesis III: 1, 1
- arginine dependent acid resistance: 1, 1
- L-arginine degradation III (arginine decarboxylase/agmatinase pathway): 1, 1
- D-cycloserine biosynthesis: 1, 1
- FR-900098 and FR-33289 antibiotics biosynthesis: 1, 1
- INDOLE-SALVAGE-PWY: 1, 2
- L-homophenylalanine biosynthesis: 1, 2
- vancomycin resistance I: 1, 1
- PWY-8274: 1, 1
- jadomycin biosynthesis: 1, 3
- glycerol degradation I: 1, 1
- alginate biosynthesis II (bacterial): 1, 2
- GDP-D-rhamnose biosynthesis: 1, 3
- GDP-6-deoxy-D-talose biosynthesis: 1, 3
- GDP-D-perosamine biosynthesis: 1, 3
- GDP-L-colitose biosynthesis: 1, 3
- GDP-mycosamine biosynthesis: 1, 3
- PWY-8225: 1, 3
- GDP-N-formyl-alpha-D-perosamine biosynthesis: 1, 3
- L-cysteine degradation III: 1, 2
- PWY3: 1, 2
- pyrimidine nucleobases salvage I: 1, 1
- cytidine-5'-diphosphate-glycerol biosynthesis: 1, 2
- L-glucose degradation: 1, 0
- L-histidine degradation IV: 1, 1
- imidazole-lactate degradation: 1, 1
- CMP-2-keto-3-deoxy-D-glycero-D-galacto-nononate biosynthesis: 1, 1
- benzoate degradation II (aerobic and anaerobic): 1, 1
- L-rhamnose degradation II: 1, 0
- L-lactaldehyde degradation (aerobic): 1, 0
- aminopropanol phosphate biosynthesis II: 1, 1
- UDP-beta-L-arabinose biosynthesis I (from UDP-alpha-D-xylose): 1, 1
- ribitol degradation II: 1, 2
- ribitol degradation: 1, 1
- D-arabitol degradation: 1, 1
- xylitol degradation: 1, 1
- tetrahydrofolate salvage from 5,10-methenyltetrahydrofolate: 1, 1
- taurine biosynthesis I: 1, 2
- vitamin B6 degradation: 1, 1
- bacilysin biosynthesis: 1, 1
- chloramphenicol biosynthesis: 1, 2
- 3-dimethylallyl-4-hydroxybenzoate biosynthesis: 1, 1
- ferulate degradation: 1, 2
- 4-coumarate degradation (anaerobic): 1, 2
- 4-coumarate degradation (aerobic): 1, 2
- trans-caffeate degradation (aerobic): 1, 2
- L-arabinose degradation V: 1, 1
- phenylacetate degradation II (anaerobic): 1, 2
- phenylacetate degradation I (aerobic): 1, 2
- trehalose degradation III: 1, 0
- phenylmercury acetate degradation: 1, 3
- 3-dehydroquinate biosynthesis I: 1, 1
- 8-amino-7-oxononanoate biosynthesis II: 1, 3
- galactitol degradation: 1, 2
- lactose and galactose degradation I: 1, 2
- N-acetyl-D-galactosamine degradation: 1, 2
- D-galactosamine and N-acetyl-D-galactosamine degradation: 1, 2
- fructose degradation: 1, 2
- CMP-8-amino-3,8-dideoxy-D-manno-octulosonate biosynthesis: 1, 1
- 4-nitrotoluene degradation I: 1, 0
- p-cymene degradation to p-cumate: 1, 0
- (-)-dehydrodiconiferyl alcohol degradation: 1, 0
- tetrahydromethanopterin biosynthesis: 1, 0
- chondroitin sulfate degradation I (bacterial): 1, 2
- 5-aminoimidazole ribonucleotide biosynthesis I: 1, 1
- 2-aminoethylphosphonate degradation II: 1, 1
- L-arginine degradation II (AST pathway): 1, 1
- 2-methylcitrate cycle II: 1, 1
- 2-methylcitrate cycle I: 1, 1
- UDP-N,N'-diacetylbacillosamine biosynthesis: 1, 2
- CMP-diacetamido-8-epilegionaminic acid biosynthesis: 1, 2
- Kdo transfer to lipid IVA II: 1, 0
- Kdo transfer to lipid IVA (Vibrio cholerae serogroup O1 El Tor): 1, 0
- lactose degradation II: 1, 17
- 1,2-dichloroethane degradation: 1, 0
- ethylbenzene degradation (anaerobic): 1, 2
- 4-aminobenzoate biosynthesis II: 1, 1
- PYR-TO-BUT-NADPH: 1, 1
- GDP-D-glycero-alpha-D-manno-heptose biosynthesis: 1, 1
- L-ascorbate degradation II (bacterial, aerobic): 1, 1
- L-ascorbate degradation I (bacterial, anaerobic): 1, 1
- bryostatin biosynthesis: 1, 4
- pederin biosynthesis: 1, 4
- PWY-8438: 1, 4
- arsenate detoxification III: 1, 1
- L-glutamate biosynthesis V: 1, 1
- pyruvate fermentation to acetone: 1, 0
- pyruvate fermentation to hexanol (engineered): 1, 0
- isopropanol biosynthesis (engineered): 1, 0
- PWY-8189: 1, 0
- PWY-8275: 1, 0
- PYR-ACCOA-FROX: 1, 0
- very long chain fatty acid biosynthesis I: 1, 1
- NADH to cytochrome bo oxidase electron transfer II: 1, 9
- NADH to cytochrome bd oxidase electron transfer II: 1, 9
- nitrate reduction VIIIb (dissimilatory): 1, 9
- L-selenocysteine biosynthesis I (bacteria): 1, 1
- queuosine biosynthesis: 1, 1
- queuosine biosynthesis II (queuine salvage): 1, 1
- queuosine biosynthesis III (queuosine salvage): 1, 1
- tetrapyrrole biosynthesis I (from glutamate): 1, 1
- lipoate biosynthesis and incorporation III (Bacillus): 1, 1
- lipoate biosynthesis and incorporation I: 1, 1
- nitrogen fixation I (ferredoxin): 1, 1
- nitrogen fixation II (flavodoxin): 1, 1
- D-glucarate degradation I: 1, 1
- 2-deoxy-D-ribose degradation II: 1, 1
- 2-O-alpha-mannosyl-D-glycerate degradation: 1, 1
- creatinine degradation III: 1, 2
- malonate degradation I (biotin-independent): 1, 0
- L-arginine degradation VII (arginase 3 pathway): 1, 1
- L-ornithine degradation I (L-proline biosynthesis): 1, 1
- L-proline biosynthesis II (from arginine): 1, 1
- L-malate degradation I: 1, 1
- taurine biosynthesis II: 1, 1
- dimethylsulfoniopropanoate biosynthesis III (algae and phytoplankton): 1, 1
- PWY-8120: 1, 1
- uracil degradation III: 1, 1
- acetate formation from acetyl-CoA (succinate): 1, 1
- 5,6-dimethylbenzimidazole biosynthesis II (anaerobic): 1, 1
- PWY-8095: 1, 1
- PWY-8096: 1, 1
- PWY-8097: 1, 1
- PWY-8431: 1, 0
- D-serine degradation: 1, 0
- L-serine degradation: 1, 0
- NADP-RED-FD-NADH: 1, 1
- NA-TRANSLOCATING-RNF: 1, 5
- (1,4)-beta-D-xylan degradation: 1, 18

Biomass reaction Bacterial Gram-negative biomass reaction: 34.9229 H2O + 0.00338811 TPP + 40.1655 ATP + 0.00338811 NAD + 0.00729445 Fe2+ + 0.00729445 fe3 + 0.00338811 GSH + 0.00338811 NADP + 0.249808 L-Glutamate + 0.249808 L-Glutamine + 0.00338811 CoA + 0.00338811 FAD + 0.145888 L-Methionine + 0.00338811 S-Adenosyl-L-methionine + 0.00338811 Pyridoxal phosphate + 0.228824 L-Aspartate + 0.487625 L-Alanine + 0.581552 Glycine + 0.203372 GTP + 0.325749 L-Lysine + 0.228824 L-Asparagine + 0.00729445 Sulfate + 0.136423 UTP + 0.00338811 Riboflavin + 0.280784 L-Arginine + 0.126318 CTP + 0.204842 L-Serine + 0.0539585 L-Tryptophan + 0.175865 L-Phenylalanine + 0.130899 L-Tyrosine + 0.240815 L-Threonine + 0.0869331 L-Cysteine + 0.00338811 Tetrahydrofolate + 0.00338811 10-Formyltetrahydrofolate + 0.00338811 5-Methyltetrahydrofolate + 0.427671 L-Leucine + 0.0246833 dATP + 0.00338811 Putrescine + 0.0899308 L-Histidine + 0.401691 L-Valine + 0.0254861 dCTP + 0.0254861 dGTP + 0.0246833 TTP + 0.275788 L-Isoleucine + 0.00729445 Co2+ + 0.013799 Bactoprenyl diphosphate + 0.00729445 Mn2+ + 0.00729445 Zn2+ + 0.00338811 Spermidine + 0.00338811 ACP + 0.00729445 Ca2+ + 0.00729445 Cu2+ + 0.00729445 K+ + 0.209839 L-Proline + 0.00338811 Menaquinone 8 + 0.00338811 2-Demethylmenaquinone 8 + 0.00729445 Mg + 0.0104044 phosphatidylethanolamine dioctadecanoyl + 0.0104044 Diisoheptadecanoylphosphatidylethanolamine + 0.0104044 Dianteisoheptadecanoylphosphatidylethanolamine + 0.00729445 Cl- + 0.00338811 Heme + 0.00338811 Calomide + 0.00338811 Siroheme + 0.0104044 Phosphatidylglycerol dioctadecanoyl + 0.0104044 Stearoylcardiolipin (B. subtilis) + 0.0104044 Diisoheptadecanoylphosphatidylglycerol + 0.0104044 Isoheptadecanoylcardiolipin (B. subtilis) + 0.0104044 Dianteisoheptadecanoylphosphatidylglycerol + 0.0104044 Anteisoheptadecanoylcardiolipin (B. subtilis) + 0.013799 core oligosaccharide lipid A + 0.013799 Peptidoglycan polymer (n subunits) => 40 H+ + 40 ADP + 39.9927 Phosphate + 0.731928 PPi + 0.00338811 Dimethylbenzimidazole + 0.00338811 apo-ACP + 0.00338811 Cobinamide + 0.013799 Peptidoglycan polymer (n-1 subunits) + Biomass